One subsystem of 1031746.3 (emmamglass/PATHGENN), a genome-scale metabolic model of Campylobacter hyointestinalis subsp. hyointestinalis LMG 9260: 3 reactions and 1 gene.
The model file names no subsystems; reactions are grouped by the subsystem or pathway that their identifiers have in BiGG, VMH, KEGG or MetaCyc, so a group may be only a fragment of its pathway.
Identifiers like ncl:C5F47_06625 are KEGG genes, often of other species, which seem to stand in for this genome's matching genes.

- 2-Phenyl-1,3-propanediol monocarbamate + NAD <-> 3-Carbamoyl-2-phenylpropionaldehyde + NADH + H+ in the cytosol. 2-phenyl-1,3-propanediol monocarbamate:NAD+ oxidoreductase (EC 1.1.1.1), encoded by ncl:C5F47_06625.
- 4-Hydroxy-5-phenyltetrahydro-1,3-oxazin-2-one + NAD -> 5-Phenyl-1,3-oxazinane-2,4-dione + NADH + H+ in the cytosol. 4-hydroxy-5-phenyltetrahydro-1,3-oxazin-2-one:NAD+ oxidoreductase (EC 1.1.1.1), encoded by ncl:C5F47_06625.
- Aldophosphamide + NADH + H+ <-> Alcophosphamide + NAD in the cytosol. alcophosphamide:NAD+ oxidoreductase (EC 1.1.1.1), encoded by ncl:C5F47_06625.

Subsystem: Drug metabolism - cytochrome P450